Gut microbiome atlas model msp_0250: Drug metabolism - other enzymes
Organism: [Ruminococcus] lactaris (metagenomic species pangenome msp_0250)
11 reactions.
The model file names no subsystems; reactions are grouped by the subsystem or pathway that their identifiers have in BiGG, VMH, KEGG or MetaCyc, so a group may be only a fragment of its pathway.

- NH3 + Doxifluridine → H2O + H+ + 5'-Deoxy-5-fluorocytidine in the cytosol. 5'-deoxy-5-fluorocytidine aminohydrolase (EC 3.5.4.5), no gene assigned.
- H2O + 2 H+ + 2-Fluoro-3-ureidopropionic acid → CO2 + NH3 + alpha-Fluoro-beta-alanine in the cytosol. alpha-fluoro-beta-ureidopropionic acid amidohydrolase (EC 3.5.1.6), no gene assigned.
- PRPP + 5-FU → PPi + 5-Fluorouridine monophosphate in the cytosol. 5-fluorouridine monophosphate:diphosphate (EC 2.4.2.10), no gene assigned.
- ATP + 5-Fluorouridine ⇌ ADP + 5-Fluorouridine monophosphate in the cytosol. ATP:5-fluorouridine 5'-phosphotransferase (EC 2.7.1.48), no gene assigned.
- ATP + Floxuridine → ADP + 5-Fluorodeoxyuridine monophosphate in the cytosol. ATP:5-fluorodeoxyuridine 5'-phosphotransferase (EC 2.7.1.21), no gene assigned.
- PRPP + Mercaptopurine ⇌ PPi + 6-Thioinosine 5'-monophosphate in the cytosol. 6-thioinosine 5'-monophosphate:diphosphate (EC 2.4.2.8), no gene assigned.
- H2O + NAD + 6-Thioinosine 5'-monophosphate ⇌ NADH + H+ + 6-Thioxanthine 5'-monophosphate in the cytosol. 6-thioinosine 5'-monophosphate:NAD+ oxidoreductase (EC 1.1.1.205), no gene assigned.
- PRPP + 6-Methylmercaptopurine → PPi + 6-Methylthioinosine-5'-monophosphate in the cytosol. 6-methylthiopurine 5'-monophosphate ribonucleotide:diphosphate (EC 2.4.2.8), no gene assigned.
- PRPP + Thioguanine ⇌ PPi + 6-Thioguanosine monophosphate in the cytosol. 6-thioguanosine monophosphate:diphosphate (EC 2.4.2.8), no gene assigned.
- PPi + AMP + L-Glutamate + H+ + 6-Thioguanosine monophosphate → H2O + ATP + L-Glutamine + 6-Thioxanthine 5'-monophosphate in the cytosol. 6-thioxanthine 5'-monophosphate:L-glutamine amido-ligase (EC 6.3.5.2), no gene assigned.
- H2O + SN-38G → Glucuronate + SN-38 in the cytosol. SN38 glucuronide glucuronosohydrolase (EC 3.2.1.31), no gene assigned.